Lactobacillus reuteri strain KLR3004 (Tjmoutinho/Lactobacillus): Fatty acid elongation
Organism: Limosilactobacillus reuteri
13 reactions and 2 genes.
The model file names no subsystems; reactions are grouped by the subsystem or pathway that their identifiers have in BiGG, VMH, KEGG or MetaCyc, so a group may be only a fragment of its pathway.

reaction | equation | compartment | EC | gene rule | PMID
rxn03239_c: (S)-3-Hydroxyhexadecanoyl-CoA:NAD+ oxidoreductase | NAD + (S)-3-Hydroxyhexadecanoyl-CoA ⇌ NADH + H+ + 3-Oxopalmitoyl-CoA | cytosol | 1.1.1.211, 1.1.1.35 | 1598_._301_._peg_._461 or 1598_._301_._peg_._461 | -
rxn02804_c: myristoyl-CoA:acetylCoA C-myristoyltransferase | Acetyl-CoA + Myristoyl-CoA ⇌ CoA + 3-Oxopalmitoyl-CoA | cytosol | 2.3.1.155, 2.3.1.16 | 1598_._301_._peg_._917 | -
rxn03248_c: Hexanoyl-CoA:acetyl-CoA C-acyltransferase | Acetyl-CoA + Hexanoyl-CoA ⇌ CoA + 3-Oxooctanoyl-CoA | cytosol | 2.3.1.16 | 1598_._301_._peg_._917 | -
rxn03246_c: (S)-Hydroxyoctanoyl-CoA:NAD+ oxidoreductase | NAD + (S)-Hydroxyoctanoyl-CoA ⇌ NADH + H+ + 3-Oxooctanoyl-CoA | cytosol | 1.1.1.211, 1.1.1.35 | 1598_._301_._peg_._461 or 1598_._301_._peg_._461 | -
rxn06777_c: (S)-3-Hydroxytetradecanoyl-CoA:NAD+ oxidoreductase | NAD + (S)-3-Hydroxytetradecanoyl-CoA ⇌ NADH + H+ + 3-Oxotetradecanoyl-CoA | cytosol | 1.1.1.211, 1.1.1.35 | 1598_._301_._peg_._461 or 1598_._301_._peg_._461 | -
rxn06510_c: Lauroyl-CoA:acetyl-CoA C-acyltransferase | Acetyl-CoA + Lauroyl-CoA ⇌ CoA + 3-Oxotetradecanoyl-CoA | cytosol | 2.3.1.16 | 1598_._301_._peg_._917 | -
rxn03244_c: (S)-Hydroxydecanoyl-CoA:NAD+ oxidoreductase | NAD + (S)-Hydroxydecanoyl-CoA ⇌ NADH + H+ + 3-Oxodecanoyl-CoA | cytosol | 1.1.1.211, 1.1.1.35 | 1598_._301_._peg_._461 or 1598_._301_._peg_._461 | -
rxn02680_c: Octanoyl-CoA:acetyl-CoA C-acyltransferase | Acetyl-CoA + Octanoyl-CoA ⇌ CoA + 3-Oxodecanoyl-CoA | cytosol | 2.3.1.16 | 1598_._301_._peg_._917 | -
rxn03243_c: Decanoyl-CoA:acetyl-CoA C-acyltransferase | Acetyl-CoA + Decanoyl-CoA ⇌ CoA + 3-Oxododecanoyl-CoA | cytosol | 2.3.1.16 | 1598_._301_._peg_._917 | -
rxn03242_c: (S)-3-Hydroxydodecanoyl-CoA:NAD+ oxidoreductase | NAD + (S)-3-Hydroxydodecanoyl-CoA ⇌ NADH + H+ + 3-Oxododecanoyl-CoA | cytosol | 1.1.1.211, 1.1.1.35 | 1598_._301_._peg_._461 or 1598_._301_._peg_._461 | -
rxn06037_c: (3S)-3-Hydroxyacyl-CoA:NAD+ oxidoreductase | NAD + (S)-3-Hydroxyacyl-CoA ⇌ NADH + H+ + 3-Oxoacyl-CoA | cytosol | 1.1.1.-, 1.1.1.211, 1.1.1.35 | 1598_._301_._peg_._461 | -
rxn03249_c: (S)-Hydroxyhexanoyl-CoA:NAD+ oxidoreductase | NAD + (S)-Hydroxyhexanoyl-CoA ⇌ NADH + H+ + 3-Oxohexanoyl-CoA | cytosol | 1.1.1.211, 1.1.1.35 | 1598_._301_._peg_._461 or 1598_._301_._peg_._461 | -
rxn00874_c: butanoyl-CoA:acetyl-CoA C-butanoyltransferase | Acetyl-CoA + Butyryl-CoA ⇌ CoA + 3-Oxohexanoyl-CoA | cytosol | 2.3.1.16, 2.3.1.9 | 1598_._301_._peg_._917 or 1598_._301_._peg_._917 | -